One subsystem of Generated by homology with MetaCyc database (JunGeng/Microbiota-D3), a genome-scale metabolic model of Parabacteroides distasonis ATCC 8503: 3 reactions and 2 genes.

reaction | equation | compartment | EC | gene rule | PMID
phosphopantothenoylcysteine synthetase | (R)-4'-phosphopantothenate + CTP + L-cysteine -> CMP + diphosphate + H+ + (R)-4'-phosphopantothenoyl-L-cysteine | system | 6.3.2.5 | WP_085982050.1 | -
phosphopantothenoylcysteine decarboxylase;4'-phosphopantothenoylcysteine decarboxylase | H+ + (R)-4'-phosphopantothenoyl-L-cysteine -> CO2 + 4'-phosphopantetheine | system | 4.1.1.36 | WP_085982050.1 | -
4'-phosphopantetheine adenylyltransferase;pantetheine-phosphate adenylyltransferase;4'-phosphopantotheine adenylyltransferase | ATP + 4'-phosphopantetheine + H+ -> 3'-dephospho-CoA + diphosphate | system | 2.7.7.3 | coaD [WP_005859804.1] | -

Subsystem: coenzyme A biosynthesis I (prokaryotic)